MetaCyc:pentose phosphate pathway (non-oxidative branch) I in an organism or community that the file does not name
Subsystem of Model Exported from COBRA Toolbox (emilpaulitz/PCM), a genome-scale metabolic model of an organism or community that the file does not name. It holds 8 reactions and 4 genes.

reaction | equation | compartment | EC | gene rule | PMID
D-Fructose 6-phosphate:D-glyceraldehyde-3-phosphate glycolaldehyde transferase | D-Fructose 6-phosphate + Glyceraldehyde 3-phosphate + 0.173234 prot_G00556 => 2 H+, proton + Xylulose 5-phosphate + Erythrose 4-phosphate | chloroplast | 2.2.1.1 | ATBay_0_2G44610 | -
D-Fructose 6-phosphate:D-glyceraldehyde-3-phosphate glycolaldehyde transferase (reversible) | 2 H+, proton + Xylulose 5-phosphate + Erythrose 4-phosphate + 0.173234 prot_G00556 => D-Fructose 6-phosphate + Glyceraldehyde 3-phosphate | chloroplast | 2.2.1.1 | ATBay_0_2G44610 | -
D-Fructose 6-phosphate:D-glyceraldehyde-3-phosphate glycolaldehyde transferase | D-Fructose 6-phosphate + Glyceraldehyde 3-phosphate + 0.173354 prot_G00948 => 2 H+, proton + Xylulose 5-phosphate + Erythrose 4-phosphate | chloroplast | 2.2.1.1 | ATBay_0_3G56200 | -
D-Fructose 6-phosphate:D-glyceraldehyde-3-phosphate glycolaldehyde transferase (reversible) | 2 H+, proton + Xylulose 5-phosphate + Erythrose 4-phosphate + 0.173354 prot_G00948 => D-Fructose 6-phosphate + Glyceraldehyde 3-phosphate | chloroplast | 2.2.1.1 | ATBay_0_3G56200 | -
sedoheptulose-7-phosphate:D-glyceraldehyde-3-phosphate glyceronetransferase (reversible) | D-Fructose 6-phosphate + Erythrose 4-phosphate + 0.495503 prot_G01422 => 2 H+, proton + Glyceraldehyde 3-phosphate + Sedoheptulose 7-phosphate | chloroplast | 2.2.1.2 | ATBay_0_5G21200 | -
sedoheptulose-7-phosphate:D-glyceraldehyde-3-phosphate glyceronetransferase | 2 H+, proton + Glyceraldehyde 3-phosphate + Sedoheptulose 7-phosphate + 0.849979 prot_G01422 => D-Fructose 6-phosphate + Erythrose 4-phosphate | chloroplast | 2.2.1.2 | ATBay_0_5G21200 | -
D-Ribulose-5-phosphate 3-epimerase (reversible) | Xylulose 5-phosphate + 0.000975235 prot_G01493 => Ribulose 5-phosphate | chloroplast | 5.1.3.1 | ATBay_0_5G60030 | -
D-Ribulose-5-phosphate 3-epimerase | Ribulose 5-phosphate + 0.000975235 prot_G01493 => Xylulose 5-phosphate | chloroplast | 5.1.3.1 | ATBay_0_5G60030 | -